Phenylalanine metabolism in Capnocytophaga sp oral taxon 335 str F0486
Subsystem of AGORA2 Capnocytophaga sp oral taxon 335 str F0486, a genome-scale metabolic model of Capnocytophaga sp oral taxon 335 str F0486, version 2.01. It holds 8 reactions and 8 genes.

1. 3-deoxy-D-arabino-heptulosonate 7-phosphate synthetase, EC 4.1.2.15
   D-Erythrose 4-phosphate + H2O + Phosphoenolpyruvate => 2-Dehydro-3-deoxy-D-arabino-heptonate 7-phosphate + phosphate  (cytosol)
   Genes: unknown gene and HMPREF1320_RS06715 and unknown gene

2. 3-dehydroquinate synthase, EC 4.2.3.4
   2-Dehydro-3-deoxy-D-arabino-heptonate 7-phosphate => 3-Dehydroquinate + phosphate  (cytosol)
   Genes: HMPREF1320_RS04175

3. 3-dehydroquinate dehydratase, irreversible, EC 4.2.1.10
   3-Dehydroquinate => 3-Dehydroshikimate + H2O  (cytosol)
   Genes: HMPREF1320_RS07575

4. shikimate dehydrogenase, EC 1.1.1.25
   3-Dehydroshikimate + H+ + NADPH <=> NADP+ + Shikimate  (cytosol)
   Genes: HMPREF1320_RS02440

5. shikimate kinase, EC 2.7.1.71
   ATP + Shikimate => ADP + H+ + Shikimate 5-phosphate  (cytosol)
   Genes: HMPREF1320_RS10755

6. 3-phosphoshikimate 1-carboxyvinyltransferase, EC 2.5.1.19
   Phosphoenolpyruvate + Shikimate 5-phosphate <=> 5-O-(1-Carboxyvinyl)-3-phosphoshikimate + phosphate  (cytosol)
   Genes: HMPREF1320_RS10460

7. chorismate synthase, EC 4.2.3.5
   5-O-(1-Carboxyvinyl)-3-phosphoshikimate => chorismate + phosphate  (cytosol)
   Genes: HMPREF1320_RS05780

8. prephenate dehydratase, EC 4.2.1.51
   H+ + Prephenate => CO2 + H2O + keto-phenylpyruvate  (cytosol)
   Genes: HMPREF1320_RS03530

Genes: HMPREF1320_RS05780, HMPREF1320_RS06715, HMPREF1320_RS04175, HMPREF1320_RS07575, HMPREF1320_RS03530, HMPREF1320_RS10460, HMPREF1320_RS02440, HMPREF1320_RS10755